Tyrosine metabolism - Mycobacterium intracellulare subsp. yongonense
KEGG pathway myo00350
Organism: Mycobacterium intracellulare subsp. yongonense (Prokaryotes > Bacteria > Actinomycetota > Mycobacterium)
The steps and any description are KEGG's general ones. This genome's genes are matched to them by orthology.
Class: Metabolism > Amino acid metabolism

## Reactions
- L-Tyrosine <=> 3-(4-Hydroxyphenyl)pyruvate. L-Tyrosine + 2-Oxoglutarate <=> 3-(4-Hydroxyphenyl)pyruvate + L-Glutamate (R00734, EC 2.6.1.9). Catalysed by histidinol-phosphate aminotransferase: OEM_02660, OEM_19840, OEM_29500, OEM_43350.
- Homogentisate => 4-Maleylacetoacetate. Homogentisate + Oxygen <=> 4-Maleylacetoacetate (R02519, EC 1.13.11.5). Catalysed by homogentisate 1,2-dioxygenase: OEM_39280.
- 3,4-Dihydroxyphenylacetaldehyde => 3,4-Dihydroxyphenylacetate. 3,4-Dihydroxyphenylacetaldehyde + NAD+ + H2O <=> 3,4-Dihydroxyphenylacetate + NADH + H+ (R03300, EC 1.2.1.39). Catalysed by phenylacetaldehyde dehydrogenase: OEM_18460, OEM_24380.
- 3,4-Dihydroxyphenylacetate => Homovanillate. S-Adenosyl-L-methionine + 3,4-Dihydroxyphenylacetate <=> S-Adenosyl-L-homocysteine + Homovanillate (R03304, EC 2.1.1.6). Catalysed by catechol O-methyltransferase: OEM_28340.
- Tyramine => 4-Hydroxyphenylacetaldehyde. Tyramine + H2O + Oxygen <=> 4-Hydroxyphenylacetaldehyde + Ammonia + Hydrogen peroxide (R02382, EC 1.4.3.4). Catalysed by monoamine oxidase: OEM_09290, OEM_11760, OEM_39620.
- 4-Hydroxyphenylacetaldehyde <=> 4-Hydroxyphenylacetate. 4-Hydroxyphenylacetaldehyde + NAD+ + H2O <=> 4-Hydroxyphenylacetate + NADH + H+ (R02695, EC 1.2.1.39). Catalysed by phenylacetaldehyde dehydrogenase: OEM_18460, OEM_24380.
- 2,4-Dihydroxyhept-2-enedioate => Succinate semialdehyde. Succinate semialdehyde + Pyruvate <=> 2,4-Dihydroxyhept-2-enedioate (R01647, EC 4.1.2.52). Catalysed by 4-hydroxy-2-oxoheptanedioate aldolase: OEM_17240, OEM_49610.
- Succinate semialdehyde => Succinate. Succinate semialdehyde + NAD+ + H2O <=> Succinate + NADH + H+ (R00713, EC 1.2.1.16). Catalysed by succinate-semialdehyde dehydrogenase / glutarate-semialdehyde dehydrogenase: OEM_48660, OEM_27470.
- Succinate semialdehyde => Succinate. Succinate semialdehyde + NADP+ + H2O <=> Succinate + NADPH + H+ (R00714, EC 1.2.1.16, 1.2.1.79). Catalysed by succinate-semialdehyde dehydrogenase / glutarate-semialdehyde dehydrogenase: OEM_48660, OEM_27470.
- Dopamine => 3,4-Dihydroxyphenylacetaldehyde. Dopamine + H2O + Oxygen <=> 3,4-Dihydroxyphenylacetaldehyde + Ammonia + Hydrogen peroxide (R04300, EC 1.4.3.4). Catalysed by monoamine oxidase: OEM_09290, OEM_11760, OEM_39620.
- Dopamine => 3-Methoxytyramine. S-Adenosyl-L-methionine + Dopamine <=> S-Adenosyl-L-homocysteine + 3-Methoxytyramine (R04301, EC 2.1.1.6). Catalysed by catechol O-methyltransferase: OEM_28340.
- 3-Methoxytyramine => 3-Methoxy-4-hydroxyphenylacetaldehyde. 3-Methoxytyramine + H2O + Oxygen <=> 3-Methoxy-4-hydroxyphenylacetaldehyde + Hydrogen peroxide + Ammonia (R04890, EC 1.4.3.4). Catalysed by monoamine oxidase: OEM_09290, OEM_11760, OEM_39620.
- L-Noradrenaline => 3,4-Dihydroxymandelaldehyde. L-Noradrenaline + H2O + Oxygen <=> 3,4-Dihydroxymandelaldehyde + Ammonia + Hydrogen peroxide (R02532, EC 1.4.3.4). Catalysed by monoamine oxidase: OEM_09290, OEM_11760, OEM_39620.
- 3,4-Dihydroxymandelate <=> 3-Methoxy-4-hydroxymandelate. S-Adenosyl-L-methionine + 3,4-Dihydroxymandelate <=> S-Adenosyl-L-homocysteine + 3-Methoxy-4-hydroxymandelate (R04887, EC 2.1.1.6). Catalysed by catechol O-methyltransferase: OEM_28340.
- L-Noradrenaline => L-Normetanephrine. S-Adenosyl-L-methionine + L-Noradrenaline <=> S-Adenosyl-L-homocysteine + L-Normetanephrine (R02534, EC 2.1.1.6). Catalysed by catechol O-methyltransferase: OEM_28340.
- L-Normetanephrine => 3-Methoxy-4-hydroxyphenylglycolaldehyde. L-Normetanephrine + H2O + Oxygen <=> 3-Methoxy-4-hydroxyphenylglycolaldehyde + Ammonia + Hydrogen peroxide (R04893, EC 1.4.3.4). Catalysed by monoamine oxidase: OEM_09290, OEM_11760, OEM_39620.
- L-Adrenaline => 3,4-Dihydroxymandelaldehyde. L-Adrenaline + H2O + Oxygen <=> 3,4-Dihydroxymandelaldehyde + Methylamine + Hydrogen peroxide (R02919, EC 1.4.3.4). Catalysed by monoamine oxidase: OEM_09290, OEM_11760, OEM_39620.
- L-Adrenaline => L-Metanephrine. S-Adenosyl-L-methionine + L-Adrenaline <=> S-Adenosyl-L-homocysteine + L-Metanephrine (R02920, EC 2.1.1.6). Catalysed by catechol O-methyltransferase: OEM_28340.
- L-Metanephrine => 3-Methoxy-4-hydroxyphenylglycolaldehyde. L-Metanephrine + H2O + Oxygen <=> 3-Methoxy-4-hydroxyphenylglycolaldehyde + Hydrogen peroxide + Methylamine (R04894, EC 1.4.3.4). Catalysed by monoamine oxidase: OEM_09290, OEM_11760, OEM_39620.
- 3,4-Dihydroxyphenylethyleneglycol <=> 3,4-Dihydroxymandelaldehyde. 3,4-Dihydroxyphenylethyleneglycol + NAD+ <=> 3,4-Dihydroxymandelaldehyde + NADH + H+ (R04880, EC 1.1.1.1). Catalysed by S-(hydroxymethyl)glutathione dehydrogenase / alcohol dehydrogenase: OEM_06070, OEM_18690; alcohol dehydrogenase, propanol-preferring: OEM_25390.
- 3,4-Dihydroxyphenylethyleneglycol => 3-Methoxy-4-hydroxyphenylethyleneglycol. S-Adenosyl-L-methionine + 3,4-Dihydroxyphenylethyleneglycol <=> S-Adenosyl-L-homocysteine + 3-Methoxy-4-hydroxyphenylethyleneglycol (R04881, EC 2.1.1.6). Catalysed by catechol O-methyltransferase: OEM_28340.
